# Microbial metabolism in diverse environments - Chlamydia trachomatis A/7249
KEGG pathway ctrz01120
Organism: Chlamydia trachomatis A/7249 (Prokaryotes > Bacteria > Chlamydiota > Chlamydia)
Projected from a reference pathway through KEGG orthologs, so not all of it need apply to this organism.
Class: Pathway map

Pentose phosphate pathway (Pentose phosphate cycle) (module M00004, complete in this genome)
1. beta-D-Glucose 6-phosphate <=> D-Glucono-1,5-lactone 6-phosphate. beta-D-Glucose 6-phosphate + NADP+ <=> D-Glucono-1,5-lactone 6-phosphate + NADPH + H+ (R02736, EC 1.1.1.363, 1.1.1.49). Catalysed by glucose-6-phosphate 1-dehydrogenase: A7249_00197. Alternatively: beta-D-Glucose 6-phosphate + NAD+ <=> D-Glucono-1,5-lactone 6-phosphate + NADH + H+ (R10907, EC 1.1.1.363). Catalysed by glucose-6-phosphate 1-dehydrogenase: A7249_00197.
2. D-Glucono-1,5-lactone 6-phosphate <=> 6-Phospho-D-gluconate. D-Glucono-1,5-lactone 6-phosphate + H2O <=> 6-Phospho-D-gluconate (R02035, EC 3.1.1.31). Catalysed by 6-phosphogluconolactonase: A7249_00198.
3. 6-Phospho-D-gluconate <=> D-Ribulose 5-phosphate. 6-Phospho-D-gluconate + NADP+ <=> D-Ribulose 5-phosphate + CO2 + NADPH + H+ (R01528, EC 1.1.1.44). Catalysed by 6-phosphogluconate dehydrogenase: A7249_00067. Alternatively: 6-Phospho-D-gluconate + NAD+ <=> D-Ribulose 5-phosphate + CO2 + NADH + H+ (R10221, EC 1.1.1.343). Catalysed by 6-phosphogluconate dehydrogenase: A7249_00067.
4. D-Ribulose 5-phosphate <=> D-Xylulose 5-phosphate (R01529, EC 5.1.3.1). Catalysed by ribulose-phosphate 3-epimerase: A7249_00124.
5. From the product of step 3: D-Ribulose 5-phosphate <=> D-Ribose 5-phosphate. D-Ribose 5-phosphate <=> D-Ribulose 5-phosphate (R01056, EC 5.3.1.6). Catalysed by ribose 5-phosphate isomerase A: A7249_00227.
6. D-Ribose 5-phosphate + D-Xylulose 5-phosphate <=> Sedoheptulose 7-phosphate + D-Glyceraldehyde 3-phosphate. Sedoheptulose 7-phosphate + D-Glyceraldehyde 3-phosphate <=> D-Ribose 5-phosphate + D-Xylulose 5-phosphate (R01641, EC 2.2.1.1). Catalysed by transketolase: A7249_00809.
7. Sedoheptulose 7-phosphate + D-Glyceraldehyde 3-phosphate <=> D-Erythrose 4-phosphate + D-Fructose 6-phosphate (R08575, EC 2.2.1.2). Catalysed by transaldolase: A7249_00329.
8. D-Erythrose 4-phosphate + D-Xylulose 5-phosphate <=> D-Fructose 6-phosphate + D-Glyceraldehyde 3-phosphate. D-Fructose 6-phosphate + D-Glyceraldehyde 3-phosphate <=> D-Erythrose 4-phosphate + D-Xylulose 5-phosphate (R01067, EC 2.2.1.1). Catalysed by transketolase: A7249_00809.
9. D-Fructose 6-phosphate <=> alpha-D-Glucose 6-phosphate. alpha-D-Glucose 6-phosphate <=> D-Fructose 6-phosphate (R13199, EC 5.3.1.9). Catalysed by glucose-6-phosphate isomerase: A7249_00404.
10. alpha-D-Glucose 6-phosphate <=> beta-D-Glucose 6-phosphate (R02739, EC 5.3.1.9). Catalysed by glucose-6-phosphate isomerase: A7249_00404.

Reductive pentose phosphate cycle (Calvin cycle) (module M00165, partly present)
1. CO2 + D-Ribulose 1,5-bisphosphate <=> 3-Phospho-D-glycerate. Reaction R00024. No gene is listed for this step.
2. 3-Phospho-D-glycerate <=> 3-Phospho-D-glyceroyl phosphate. ATP + 3-Phospho-D-glycerate <=> ADP + 3-Phospho-D-glyceroyl phosphate (R01512, EC 2.7.2.3). Catalysed by phosphoglycerate kinase: A7249_00744.
3. 3-Phospho-D-glyceroyl phosphate <=> D-Glyceraldehyde 3-phosphate. D-Glyceraldehyde 3-phosphate + Orthophosphate + NAD+ <=> 3-Phospho-D-glyceroyl phosphate + NADH + H+ (R01061, EC 1.2.1.12). Catalysed by glyceraldehyde 3-phosphate dehydrogenase (phosphorylating): A7249_00544.
4. D-Glyceraldehyde 3-phosphate <=> Glycerone phosphate (R01015, EC 5.3.1.1). Catalysed by triosephosphate isomerase (TIM): A7249_00348.
5. D-Glyceraldehyde 3-phosphate + Glycerone phosphate <=> D-Fructose 1,6-bisphosphate. D-Fructose 1,6-bisphosphate <=> Glycerone phosphate + D-Glyceraldehyde 3-phosphate (R01068, EC 4.1.2.13). Catalysed by fructose-bisphosphate aldolase, class I: A7249_00229.
6. D-Fructose 1,6-bisphosphate <=> D-Fructose 6-phosphate. Reaction R00762. No gene is listed for this step.
7. D-Fructose 6-phosphate + D-Glyceraldehyde 3-phosphate <=> D-Erythrose 4-phosphate + D-Xylulose 5-phosphate. Reaction R01067 (A7249_00809), as in step 8 of module M00004.
8. D-Erythrose 4-phosphate + Glycerone phosphate <=> Sedoheptulose 1,7-bisphosphate. Sedoheptulose 1,7-bisphosphate <=> Glycerone phosphate + D-Erythrose 4-phosphate (R01829, EC 4.1.2.13). Catalysed by fructose-bisphosphate aldolase, class I: A7249_00229.
9. From the product of step 7: D-Erythrose 4-phosphate + D-Fructose 6-phosphate <=> Sedoheptulose 7-phosphate + D-Glyceraldehyde 3-phosphate. Reaction R08575 (A7249_00329), as in step 7 of module M00004.
10. From the product of step 8: Sedoheptulose 1,7-bisphosphate <=> Sedoheptulose 7-phosphate. Reaction R01845. No gene is listed for this step.
11. Sedoheptulose 7-phosphate + D-Glyceraldehyde 3-phosphate <=> D-Ribose 5-phosphate + D-Xylulose 5-phosphate. Reaction R01641 (A7249_00809), as in step 6 of module M00004.
12. D-Ribose 5-phosphate <=> D-Ribulose 5-phosphate. Reaction R01056 (A7249_00227), as in step 5 of module M00004.
13. From the product of step 11: D-Xylulose 5-phosphate <=> D-Ribulose 5-phosphate. Reaction R01529 (A7249_00124), as in step 4 of module M00004.
14. D-Ribulose 5-phosphate <=> D-Ribulose 1,5-bisphosphate. Reaction R01523. No gene is listed for this step.

Further reactions
* Acetyl-CoA <=> Malonyl-CoA. ATP + Acetyl-CoA + HCO3- <=> ADP + Orthophosphate + Malonyl-CoA (R00742, EC 6.4.1.2). Catalysed by acetyl-CoA carboxylase, biotin carboxylase subunit: A7249_00127; acetyl-CoA carboxylase carboxyl transferase subunit alpha: A7249_00281; acetyl-CoA carboxylase carboxyl transferase subunit beta: A7249_00309; acetyl-CoA carboxylase biotin carboxyl carrier protein: A7249_00126.
* Succinate <=> Fumarate. Quinone + Succinate <=> Hydroquinone + Fumarate (R02164, EC 1.3.5.1). Catalysed by succinate dehydrogenase flavoprotein subunit: A7249_00633; succinate dehydrogenase iron-sulfur subunit: A7249_00631; succinate dehydrogenase cytochrome b subunit: A7249_00634.
* Fumarate <=> (S)-Malate. (S)-Malate <=> Fumarate + H2O (R01082, EC 4.2.1.2). Catalysed by fumarate hydratase, class II: A7249_00920.
* Oxaloacetate <=> (S)-Malate. (S)-Malate + NAD+ <=> Oxaloacetate + NADH + H+ (R00342, EC 1.1.1.37). Catalysed by malate dehydrogenase: A7249_00402.
* Succinate <=> Succinyl-CoA. ATP + Succinate + CoA <=> ADP + Orthophosphate + Succinyl-CoA (R00405, EC 6.2.1.5). Catalysed by succinyl-CoA synthetase alpha subunit: A7249_00885; succinyl-CoA synthetase beta subunit: A7249_00884.
* Glycine <=> L-Serine. 5,10-Methylenetetrahydrofolate + Glycine + H2O <=> Tetrahydrofolate + L-Serine (R00945, EC 2.1.2.1). Catalysed by glycine hydroxymethyltransferase: A7249_00463.
* 2-Phospho-D-glycerate <=> Phosphoenolpyruvate. 2-Phospho-D-glycerate <=> Phosphoenolpyruvate + H2O (R00658, EC 4.2.1.11). Catalysed by enolase 1/2/3: A7249_00627.
* 10-Formyltetrahydrofolate <=> 5,10-Methenyltetrahydrofolate. 5,10-Methenyltetrahydrofolate + H2O <=> 10-Formyltetrahydrofolate + H+ (R01655, EC 3.5.4.9). Catalysed by methylenetetrahydrofolate dehydrogenase (NADP+) / methenyltetrahydrofolate cyclohydrolase: A7249_00082.
* 5,10-Methenyltetrahydrofolate <=> 5,10-Methylenetetrahydrofolate. 5,10-Methylenetetrahydrofolate + NADP+ <=> 5,10-Methenyltetrahydrofolate + NADPH (R01220, EC 1.5.1.5). Catalysed by methylenetetrahydrofolate dehydrogenase (NADP+) / methenyltetrahydrofolate cyclohydrolase: A7249_00082.
* (2R)-3-Sulfolactate <=> 3-Sulfopyruvate. (2R)-3-Sulfolactate + NAD+ <=> 3-Sulfopyruvate + NADH + H+ (R07136, EC 1.1.1.37). Catalysed by malate dehydrogenase: A7249_00402.
* L-Aspartate <=> 4-Phospho-L-aspartate. ATP + L-Aspartate <=> ADP + 4-Phospho-L-aspartate (R00480, EC 2.7.2.4). Catalysed by aspartate kinase: A7249_00386.
* 4-Phospho-L-aspartate <=> L-Aspartate 4-semialdehyde. L-Aspartate 4-semialdehyde + Orthophosphate + NADP+ <=> 4-Phospho-L-aspartate + NADPH + H+ (R02291, EC 1.2.1.11). Catalysed by aspartate-semialdehyde dehydrogenase: A7249_00387.
* D-Fructose 6-phosphate <=> D-Fructose 1,6-bisphosphate. ATP + D-Fructose 6-phosphate <=> ADP + D-Fructose 1,6-bisphosphate (R00756, EC 2.7.1.11). Catalysed by 6-phosphofructokinase 1: A7249_00217.
* Sulfite <=> Hydrogen sulfide. Hydrogen sulfide + 3 NADP+ + 3 H2O <=> Sulfite + 3 NADPH + 3 H+ (R00858, EC 1.8.1.2). Catalysed by sulfite reductase (NADPH) flavoprotein alpha-component: A7249_00466.
* Pyruvate <=> Phosphoenolpyruvate. ATP + Pyruvate <=> ADP + Phosphoenolpyruvate (R00200, EC 2.7.1.40). Catalysed by pyruvate kinase: A7249_00353.
* Pyruvate <=> Acetyl-CoA. Pyruvate + CoA + NAD+ <=> Acetyl-CoA + CO2 + NADH + H+ (R00209, EC 1.2.1.104). Catalysed by pyruvate dehydrogenase E1 component subunit alpha: A7249_00261; pyruvate dehydrogenase E1 component subunit beta: A7249_00262; dihydrolipoyl dehydrogenase: A7249_00597; pyruvate dehydrogenase E2 component (dihydrolipoyllysine-residue acetyltransferase): A7249_00263.
* Oxaloacetate <=> Phosphoenolpyruvate. GTP + Oxaloacetate <=> GDP + Phosphoenolpyruvate + CO2 (R00431, EC 4.1.1.32). Catalysed by phosphoenolpyruvate carboxykinase (GTP): A7249_00762.
* Oxaloacetate <=> Phosphoenolpyruvate. ITP + Oxaloacetate <=> IDP + Phosphoenolpyruvate + CO2 (R00726, EC 4.1.1.32). Catalysed by phosphoenolpyruvate carboxykinase (GTP): A7249_00762.
* 2-Oxoglutarate <=> Succinyl-CoA. 2-Oxoglutarate + CoA + NAD+ <=> Succinyl-CoA + CO2 + NADH + H+ (R08549, EC 1.2.1.105). Catalysed by 2-oxoglutarate dehydrogenase E1 component: A7249_00056; dihydrolipoyl dehydrogenase: A7249_00597; 2-oxoglutarate dehydrogenase E2 component (dihydrolipoamide succinyltransferase): A7249_00057, A7249_00427.
* L-Glutamate <=> L-Glutamyl-tRNA(Glu). tRNA(Glu) + L-Glutamate + ATP <=> L-Glutamyl-tRNA(Glu) + Diphosphate + AMP (R05578, EC 6.1.1.17). Catalysed by glutamyl-tRNA synthetase: A7249_00477.
* L-Glutamyl-tRNA(Glu) <=> (S)-4-Amino-5-oxopentanoate. L-Glutamyl-tRNA(Glu) + NADPH + H+ <=> (S)-4-Amino-5-oxopentanoate + tRNA(Glu) + NADP+ (R04109, EC 1.2.1.70). Catalysed by glutamyl-tRNA reductase: A7249_00709.
* (S)-4-Amino-5-oxopentanoate <=> 5-Aminolevulinate. 5-Aminolevulinate <=> (S)-4-Amino-5-oxopentanoate (R02272, EC 5.4.3.8). Catalysed by glutamate-1-semialdehyde 2,1-aminomutase: A7249_00224.
* 5-Aminolevulinate <=> Porphobilinogen. 2 5-Aminolevulinate <=> Porphobilinogen + 2 H2O (R00036, EC 4.2.1.24). Catalysed by porphobilinogen synthase: A7249_00677.
* Porphobilinogen <=> Hydroxymethylbilane. 4 Porphobilinogen + H2O <=> Hydroxymethylbilane + 4 Ammonia (R00084, EC 2.5.1.61). Catalysed by hydroxymethylbilane synthase: A7249_00315.
* Hydroxymethylbilane <=> Uroporphyrinogen III. Hydroxymethylbilane <=> Uroporphyrinogen III + H2O (R03165, EC 4.2.1.75). Catalysed by uroporphyrinogen-III synthase: A7249_00464.
* D-Fructose 6-phosphate <=> D-Fructose 1,6-bisphosphate. Diphosphate + D-Fructose 6-phosphate <=> Orthophosphate + D-Fructose 1,6-bisphosphate (R00764, EC 2.7.1.90). Catalysed by diphosphate-dependent phosphofructokinase: A7249_00219.
* L-Serine <=> 5,10-Methylenetetrahydromethanopterin. L-Serine + 5,6,7,8-Tetrahydromethanopterin <=> 5,10-Methylenetetrahydromethanopterin + Glycine + H2O (R09099, EC 2.1.2.1). Catalysed by glycine hydroxymethyltransferase: A7249_00463.
* 2-Phospho-D-glycerate <=> 3-Phospho-D-glycerate (R01518, EC 5.4.2.11). Catalysed by 2,3-bisphosphoglycerate-dependent phosphoglycerate mutase: A7249_00774.
* alpha-D-Glucose 6-phosphate <=> beta-D-Fructose 6-phosphate (R02740, EC 5.3.1.9). Catalysed by glucose-6-phosphate isomerase: A7249_00404.
* 4-Hydroxybenzoate <=> Phenol. 4-Hydroxybenzoate <=> Phenol + CO2 (R01238, EC 4.1.1.61). Catalysed by flavin prenyltransferase: A7249_00234; 4-hydroxybenzoate decarboxylase subunit C: A7249_00087.
* L-Aspartate 4-semialdehyde <=> (2S,4S)-4-Hydroxy-2,3,4,5-tetrahydrodipicolinate. L-Aspartate 4-semialdehyde + Pyruvate <=> (2S,4S)-4-Hydroxy-2,3,4,5-tetrahydrodipicolinate + H2O (R10147, EC 4.3.3.7). Catalysed by 4-hydroxy-tetrahydrodipicolinate synthase: A7249_00385.
* 3'-Phosphoadenylyl sulfate <=> Adenylyl sulfate. 3'-Phosphoadenylyl sulfate + H2O <=> Adenylyl sulfate + Orthophosphate (R00508, EC 3.1.3.7). Catalysed by 3'(2'), 5'-bisphosphate nucleotidase: A7249_00834.
* D-Fructose 1-phosphate <=> Glycerone phosphate. D-Fructose 1-phosphate <=> Glycerone phosphate + D-Glyceraldehyde (R02568, EC 4.1.2.13). Catalysed by fructose-bisphosphate aldolase, class I: A7249_00229.
* LL-2,6-Diaminoheptanedioate <=> meso-2,6-Diaminoheptanedioate (R02735, EC 5.1.1.7). Catalysed by diaminopimelate epimerase: A7249_00461.
* 2,3,4,5-Tetrahydrodipicolinate <=> (2S,4S)-4-Hydroxy-2,3,4,5-tetrahydrodipicolinate. 2,3,4,5-Tetrahydrodipicolinate + NAD+ + H2O <=> (2S,4S)-4-Hydroxy-2,3,4,5-tetrahydrodipicolinate + NADH + H+ (R04198, EC 1.17.1.8). Catalysed by 4-hydroxy-tetrahydrodipicolinate reductase: A7249_00388.
* 2,3,4,5-Tetrahydrodipicolinate <=> (2S,4S)-4-Hydroxy-2,3,4,5-tetrahydrodipicolinate. 2,3,4,5-Tetrahydrodipicolinate + NADP+ + H2O <=> (2S,4S)-4-Hydroxy-2,3,4,5-tetrahydrodipicolinate + NADPH + H+ (R04199, EC 1.17.1.8). Catalysed by 4-hydroxy-tetrahydrodipicolinate reductase: A7249_00388.

Modules complete in this genome
* Pentose phosphate pathway (Pentose phosphate cycle) (M00004)
* Pentose phosphate pathway, oxidative phase, glucose-6P => ribulose-5P (M00006)
* Pentose phosphate pathway, non-oxidative phase, fructose-6P => ribose-5P (M00007)

Related pathways
* Glycolysis / Gluconeogenesis; Citrate cycle (TCA cycle); Pentose phosphate pathway; Fructose and mannose metabolism; Purine metabolism; Glycine, serine and threonine metabolism; Lysine biosynthesis; Lysine degradation; Pyruvate metabolism; Glyoxylate and dicarboxylate metabolism; Methane metabolism; Nicotinate and nicotinamide metabolism; Sulfur metabolism
